One subsystem of AGORA2 Staphylococcus aureus A9719, a genome-scale metabolic model of Staphylococcus aureus A9719, version 2.01: 8 reactions and 9 genes.

1. L-alanine dehydrogenase, EC 1.4.1.1
   L-alanine + H2O + NAD+ → H+ + NADH + Ammonium + Pyruvate  (cytosol)
   Genes: 553588.3.904.peg or 553588.3.2303.peg

2. Alanine Racemase, EC 5.1.1.1
   L-alanine ⇌ D-alanine  (cytosol)
   Genes: 553588.3.97.peg

3. D-alanine--D-alanine ligase (EC 6.3.2.4)
   2 D-alanine + ATP → ADP + D-Alanyl-D-alanine + H+ + phosphate  (cytosol)

4. Argininosuccinate Lyase, EC 4.3.2.1
   N(omega)-(L-Arginino)succinate ⇌ L-arginine + Fumarate  (cytosol)
   Genes: 553588.3.1339_25.peg or 553588.3.2257_26.peg

5. Argininosuccinate Synthase, EC 6.3.4.5
   L-aspartate + ATP + L-citrulline → AMP + N(omega)-(L-Arginino)succinate + H+ + Diphosphate  (cytosol)
   Genes: 553588.3.2256_23.peg

6. Asparagine Synthase (Glutamine-Hydrolysing), EC 6.3.5.4
   L-aspartate + ATP + L-glutamine + H2O → AMP + L-asparagine + L-glutamate + H+ + Diphosphate  (cytosol)

7. L-Asparagine Amidohydrolase / Cyanoamino Acid Metabolism / Nitrogen Metabolism Ec:3.5.1.1 Ec:3.5.1.38
   L-asparagine + H2O → L-aspartate + Ammonium  (cytosol)
   Genes: 553588.3.943_15.peg

8. Aspartate Transaminase, EC 2.6.1.1
   2-Oxoglutarate + L-aspartate ⇌ L-glutamate + Oxaloacetate  (cytosol)
   Genes: 553588.3.1369.peg or 553588.3.183.peg

Genes: 553588.3.904.peg, 553588.3.2303.peg, 553588.3.97.peg, 553588.3.1339_25.peg, 553588.3.2257_26.peg, 553588.3.2256_23.peg, 553588.3.1369.peg, 553588.3.183.peg, 553588.3.943_15.peg

Subsystem: Alanine and aspartate metabolism